Fatty acid oxidation in Escherichia coli DEC12A
Subsystem of AGORA2 Escherichia coli DEC12A, a genome-scale metabolic model of Escherichia coli DEC12A, version 2.01. It holds 21 reactions and 20 genes.

1. acetyl-CoA C-acyltransferase (butanoyl-CoA) (r) (ACACT2r), EC 2.3.1.16
   Acetyl-CoA + Butanoyl-CoA <=> 3-Oxohexanoyl-CoA + CoA  (cytosol)
   Genes: (WP_000438743.1 or WP_000531954.1 or BE86_RS11910 or BE86_RS04375) or (BE86_RS04375 or WP_000656022.1 or BE86_RS11910 or BE86_RS09580)

2. acetyl-CoA C-acyltransferase (hexanoyl-CoA) (r) (ACACT3r), EC 2.3.1.16
   Acetyl-CoA + Hexanoyl-CoA (n-C6:0CoA) <=> 3-Oxooctanoyl-CoA + CoA  (cytosol)
   Genes: WP_000438743.1 or WP_000531954.1 or BE86_RS11910 or BE86_RS04375

3. acetyl-CoA C-acyltransferase (octanoyl-CoA) (r) (ACACT4r), EC 2.3.1.16
   Acetyl-CoA + Octanoyl-CoA (n-C8:0CoA) <=> 3-Oxodecanoyl-CoA + CoA  (cytosol)
   Genes: BE86_RS11910 or BE86_RS04375 or WP_000438743.1 or WP_000531954.1

4. acetyl-CoA C-acyltransferase (decanoyl-CoA) (r) (ACACT5r), EC 2.3.1.16
   Acetyl-CoA + Decanoyl-CoA (n-C10:0CoA) <=> 3-Oxododecanoyl-CoA + CoA  (cytosol)
   Genes: WP_000438743.1 or WP_000531954.1 or BE86_RS11910 or BE86_RS04375

5. acetyl-CoA C-acyltransferase (dodecanoyl-CoA) (r) (ACACT6r), EC 2.3.1.16
   Acetyl-CoA + Dodecanoyl-CoA (n-C12:0CoA) <=> 3-Oxotetradecanoyl-CoA + CoA  (cytosol)
   Genes: WP_000438743.1 or WP_000531954.1 or BE86_RS11910 or BE86_RS04375

6. acetyl-CoA C-acyltransferase (tetradecanoyl-CoA) (r) (ACACT7r), EC 2.3.1.16
   Acetyl-CoA + Tetradecanoyl-CoA (n-C14:0CoA) <=> 3-oxopalmitoyl-CoA(4-) + CoA  (cytosol)
   Genes: WP_000531954.1 or WP_000438743.1 or BE86_RS04375 or BE86_RS11910

7. O-Acylcarnitine acylhydrolase (ACAH)
   H2O + O-Acylcarnitine <=> R total + L-Carnitine + H+  (cytosol)
   Genes: BE86_RS20620 or WP_000815418.1

8. crotonobetainyl-CoA: carnitine CoA transferase (CRNCBCT), EC 2.8.3.21
   L-Carnitine + crotonobetainyl-CoA <=> L-Carnitinyl-CoA + crotonobetaine  (cytosol)
   Genes: BE86_RS24070

9. Butyrobetainyl-CoA conversion to crotonobetainyl-CoA (BBTCOAOX)
   gamma-butyrobetainyl-CoA + NAD+ <=> crotonobetainyl-CoA + H+ + NADH  (cytosol)

10. Acylcoa Hydrolase, Cis, Cis-11, 14-Eicosadienoyl Coenzyme A (CE4843HYDc)
   cis,cis-11,14-eicosadienoyl-CoA + H2O => CoA + Cis,Cis-11,14-Eicosadienoic Acid + H+  (cytosol)
   Genes: BE86_RS12850 or BE86_RS22545

11. (13Z,16Z)-Docosadi-13,16-enoyl-CoA hydrolase (DCOAH)
   (13Z,16Z)-Docosadi-13,16-enoyl-CoA + H2O <=> CoA + 13,16-Docosadienoic acid + 2 H+  (cytosol)
   Genes: BE86_RS22545 or BE86_RS12850

12. fatty-acyl-ACP hydrolase (FA80ACPHi), EC 3.1.2.21
   H2O + Octanoyl-ACP (n-C8:0ACP) => acyl carrier protein + H+ + octanoate (n-C8:0)  (cytosol)
   Genes: BE86_RS22545 or BE86_RS12850

13. Acetyl Coenzyme A Acp Transacylase (ACOATA), EC 2.3.1.38
   acyl carrier protein + Acetyl-CoA <=> Acetyl-ACP + CoA  (cytosol)
   Genes: BE86_RS18855 and BE86_RS18875

14. fatty-acyl-ACP hydrolase (FAACPH)
   Decanoyl-ACP (n-C10:0ACP) + H2O <=> acyl carrier protein + caprate + H+  (cytosol)
   Genes: BE86_RS12850 or BE86_RS22545

15. Malonyl Coenzyme A-Acp Transacylase (MCOATA), EC 2.3.1.85
   acyl carrier protein + Malonyl-CoA <=> CoA + Malonyl-[acyl-carrier protein]  (cytosol)
   Genes: BE86_RS18870

16. (3S)-3-Hydroxyacyl-CoA:NAD+ oxidoreductase (HACLCOAOR)
   (S)-3-Hydroxyacyl-CoA + NAD+ <=> 3-Oxoacyl-CoA + H+ + NADH  (cytosol)
   Genes: BE86_RS04370 or BE86_RS11915

17. Palmitoyl Coenzyme A Hydrolase (HMR_0366), EC 3.1.2.2
   clupanodonyl CoA + H2O => clupanodonic acid + CoA + H+  (cytosol)
   Genes: BE86_RS12850 or BE86_RS22545

18. Palmitoyl Coenzyme A Hydrolase (HMR_0382), EC 3.1.2.2
   11Z,14Z,17Z-Eicosatrienoyl Coenzyme A + H2O => 11,14,17-Eicosatrienoic acid + CoA + H+  (cytosol)
   Genes: BE86_RS22545 or BE86_RS12850

19. Palmitoyl Coenzyme A Hydrolase (HMR_0414), EC 3.1.2.2
   adrenyl coenzyme A + H2O => adrenic acid + CoA + H+  (cytosol)
   Genes: BE86_RS12850 or BE86_RS22545

20. Palmitoyl-CoA:retinol O-acyltransferase (PCOAAT)
   O2 + Palmitoyl-CoA (n-C16:0CoA) + All-trans-Retinol => Retinyl Palmitate + CoA + H2O  (cytosol)
   Genes: BE86_RS12205 or WP_000086722.1 or WP_000582985.1

21. (5-Glutamyl)-Peptide:Amino-Acid 5-Glutamyltransferase Arachidonic Acid Metabolism (r0641), EC 3.4.19.14
   H2O + leukotriene C4(2-) <=> L-glutamate + Leukotriene D4  (cytosol)
   Genes: WP_000513775.1

Genes: WP_000438743.1, WP_000531954.1, BE86_RS11910, BE86_RS04375, WP_000656022.1, BE86_RS09580, BE86_RS20620, WP_000815418.1, BE86_RS18855, BE86_RS18875, BE86_RS12850, BE86_RS22545, BE86_RS24070, BE86_RS04370, BE86_RS11915, BE86_RS18870, BE86_RS12205, WP_000086722.1, WP_000582985.1, WP_000513775.1